S-methyl-5-thio-alpha-D-ribose 1-phosphate degradation II in an organism or community that the file does not name
Subsystem of Prokaryote_Universal (emmamglass/reconstructor), a genome-scale metabolic model of an organism or community that the file does not name. It holds 3 reactions.
The model file names no subsystems; reactions are grouped by the subsystem or pathway that their identifiers have in BiGG, VMH, KEGG or MetaCyc, so a group may be only a fragment of its pathway.

- MTTL + O-Acetyl-L-homoserine → Acetate + L-Methionine + H+ in the cytosol. O-Acetyl-L-Homoserine:Methanethiol 3-Amino-3-Carboxypropyltransferase (EC 2.5.1.49, 4.2.99.10), no gene assigned.
- MTTL + O-Acetyl-L-homoserine → Acetate + L-Methionine + H+ in the cytosol. O-Acetyl-L-Homoserine:Methanethiol (EC 2.5.1.49, 4.2.99.10), no gene assigned.
- methylthioribulose-1-phosphate ⇌ 1-(methylsulfanyl)-1-deoxyxylulose 5-phosphate in the cytosol. rxn40719_c (EC 5.3.3.-), no gene assigned.